Pathway: Sulfur relay system - Mycobacterium tuberculosis variant bovis BCG Tokyo 172
KEGG pathway mbt04122
Organism: Mycobacterium tuberculosis variant bovis BCG Tokyo 172 (Prokaryotes > Bacteria > Actinomycetota > Mycobacterium)
Genes are placed on KEGG's reference pathway by orthology. The organism may not use every step.
Class: Genetic Information Processing > Folding, sorting and degradation

## Interactions and regulation (reference wiring, genes placed by orthology)
  iscS activates cysA2 group (cysA2, sseB, cysA3, sseA).
  moaD2 group (moaD2, moaD1, moaX, JTY_1371 [moaD]) binds moeB2/moeB1.
  moaD2 group activates moaE2/moaX.
  iscS activates moeB2/moeB1.

## Genes
  iscS (JTY_3043): putative cysteine desulfurase [K04487; EC 2.8.1.7]
  cysA2 (JTY_0837): putative thiosulfate sulfurtransferase [K01011; EC 2.8.1.1, 2.8.1.2]
  sseB (JTY_2302): putative thiosulfate sulfurtransferase [K01011; EC 2.8.1.1, 2.8.1.2]
  cysA3 (JTY_3137): putative thiosulfate sulfurtransferase [K01011; EC 2.8.1.1, 2.8.1.2]
  sseA (JTY_3308): putative thiosulfate sulfurtransferase [K01011; EC 2.8.1.1, 2.8.1.2]
  trmU (JTY_3042): tRNA (5-methylaminomethyl-2-thiouridylate)-methyltransferase [K00566; EC 2.8.1.13]
  moaE2 (JTY_0888): putative molybdenum cofactor biosynthesis protein E2 [K03635; EC 2.8.1.12]
  moaA (JTY_0891): molybdenum cofactor biosynthesis protein A [K03639; EC 4.1.99.22]
  moaA1 (JTY_3129): putative molybdenum cofactor biosynthesis protein A [K03639; EC 4.1.99.22]
  moaA3 (JTY_3392): putative molybdenum cofactor biosynthesis protein A [K03639; EC 4.1.99.22]
  moaD2 (JTY_0890): putative molybdenum cofactor biosynthesis protein D 2 [K03636]
  JTY_1371: 9.5 kDa culture filtrate antigen cfp10A [K03636]
  moaD1 (JTY_3132): putative molybdenum cofactor biosynthesis protein D [K03636]
  moaX (JTY_3389): putative MoaD-MoaE fusion protein [K21142; EC 2.8.1.12]
  moeB2 (JTY_3136): putative molybdenum cofactor biosynthesis protein [K21147; EC 2.7.7.80, 2.7.7.-, 2.8.1.11, 2.8.1.-]
  moeB1 (JTY_3227): molybdopterin biosynthesis-like protein [K21147; EC 2.7.7.80, 2.7.7.-, 2.8.1.11, 2.8.1.-]
  moaC2 (JTY_0886): molybdenum cofactor biosynthesis protein C [K03637; EC 4.6.1.17]
  moaC (JTY_3131): molybdenum cofactor biosynthesis protein C [K03637; EC 4.6.1.17]
  moaC (JTY_3390): molybdenum cofactor biosynthesis protein C [K03637; EC 4.6.1.17]
  thiS (JTY_0425): sulfur carrier protein [K03154]
  cysM (JTY_1372): putative cysteine synthase B [K21148; EC 2.5.1.113]
  JTY_1370: hypothetical protein [K21140; EC 3.13.1.6]
